A KEGG organism pathway
Organism: Vibrio vulnificus MO6-24/O (Prokaryotes > Bacteria > other Gammaproteobacteria > Vibrio)
Genes are placed on KEGG's reference pathway by orthology. The organism may not use every step.
Only part of this genome's gene assignments is listed here. (part 3 of 3)

## Further reactions
- Phosphatidate <=> CDP-diacylglycerol. CTP + Phosphatidate <=> Diphosphate + CDP-diacylglycerol (R01799, EC 2.7.7.41). Catalysed by phosphatidate cytidylyltransferase: VVMO6_00751.
- Phosphatidate <=> 1-Acyl-sn-glycerol 3-phosphate. Phosphatidate + CoA <=> 1-Acyl-sn-glycerol 3-phosphate + Acyl-CoA (R02241, EC 2.3.1.51). Catalysed by 1-acyl-sn-glycerol-3-phosphate acyltransferase: VVMO6_01659, VVMO6_02674.
- 1,2-Diacyl-sn-glycerol <=> Phosphatidate. ATP + 1,2-Diacyl-sn-glycerol <=> ADP + Phosphatidate (R02240, EC 2.7.1.107). Catalysed by diacylglycerol kinase (ATP): VVMO6_02811, VVMO6_03207.
- Phosphatidylcholine <=> (9Z,12Z,15Z)-Octadecatrienoic acid. Phosphatidylcholine + H2O <=> 1-Acyl-sn-glycero-3-phosphocholine + (9Z,12Z,15Z)-Octadecatrienoic acid (R07859, EC 3.1.1.4). Catalysed by phospholipase A1/A2: VVMO6_01752.
- Phosphatidylcholine <=> (9Z,12Z,15Z)-Octadecatrienoic acid. Phosphatidylcholine + H2O <=> 2-Acyl-sn-glycero-3-phosphocholine + (9Z,12Z,15Z)-Octadecatrienoic acid (R07860, EC 3.1.1.32). Catalysed by phospholipase A1/A2: VVMO6_01752.
- ADP <=> ATP. ATP + NDP <=> ADP + Nucleoside triphosphate (R00331, EC 2.7.4.6). Catalysed by nucleoside-diphosphate kinase: VVMO6_02431.
- L-Glutamate 5-semialdehyde <=> L-Glutamyl 5-phosphate. L-Glutamate 5-semialdehyde + Orthophosphate + NADP+ <=> L-Glutamyl 5-phosphate + NADPH + H+ (R03313, EC 1.2.1.41). Catalysed by glutamate-5-semialdehyde dehydrogenase: VVMO6_02362.
- N-Acetyl-L-glutamate 5-semialdehyde <=> N-Acetyl-L-glutamate 5-phosphate. N-Acetyl-L-glutamate 5-semialdehyde + Orthophosphate + NADP+ <=> N-Acetyl-L-glutamate 5-phosphate + NADPH + H+ (R03443, EC 1.2.1.38). Catalysed by N-acetyl-gamma-glutamyl-phosphate reductase: VVMO6_00312.
- L-Ornithine <=> Putrescine. L-Ornithine <=> Putrescine + CO2 (R00670, EC 4.1.1.17). Catalysed by ornithine decarboxylase: VVMO6_03042, VVMO6_04423.
- S-Adenosylmethioninamine + Putrescine <=> Spermidine. S-Adenosylmethioninamine + Putrescine <=> 5'-Methylthioadenosine + Spermidine (R01920, EC 2.5.1.16). Catalysed by spermidine synthase: VVMO6_03401.
- sn-Glycerol 3-phosphate <=> Glycerone phosphate. sn-Glycerol 3-phosphate + NAD+ <=> Glycerone phosphate + NADH + H+ (R00842, EC 1.1.1.94). Catalysed by glycerol-3-phosphate dehydrogenase (NAD(P)+): VVMO6_00226.
- sn-Glycerol 3-phosphate <=> Glycerone phosphate. sn-Glycerol 3-phosphate + NADP+ <=> Glycerone phosphate + NADPH + H+ (R00844, EC 1.1.1.94). Catalysed by glycerol-3-phosphate dehydrogenase (NAD(P)+): VVMO6_00226.
- sn-Glycerol 3-phosphate <=> Glycerone phosphate. sn-Glycerol 3-phosphate + FAD <=> Glycerone phosphate + FADH2 (R00848, EC 1.1.5.3). Catalysed by glycerol-3-phosphate dehydrogenase: VVMO6_00676, VVMO6_03464; glycerol-3-phosphate dehydrogenase subunit B: VVMO6_03465; glycerol-3-phosphate dehydrogenase subunit C: VVMO6_03466.
- sn-Glycerol 3-phosphate <=> 1-Acyl-sn-glycerol 3-phosphate. sn-Glycerol 3-phosphate + Acyl-CoA <=> 1-Acyl-sn-glycerol 3-phosphate + CoA (R00851, EC 2.3.1.15). Catalysed by glycerol-3-phosphate O-acyltransferase: VVMO6_00139.
- sn-Glycerol 3-phosphate <=> 1-Acyl-sn-glycerol 3-phosphate. Acyl phosphate + sn-Glycerol 3-phosphate <=> 1-Acyl-sn-glycerol 3-phosphate + Orthophosphate (R12241, EC 2.3.1.275). Catalysed by acyl phosphate:glycerol-3-phosphate acyltransferase: VVMO6_02623.
- D-Ribulose 5-phosphate <=> D-Xylulose 5-phosphate (R01529, EC 5.1.3.1). Catalysed by ribulose-phosphate 3-epimerase: VVMO6_00328.
- 2-Polyprenyl-6-methoxy-1,4-benzoquinone <=> 2-Polyprenyl-3-methyl-6-methoxy-1,4-benzoquinone. 2-Polyprenyl-6-methoxy-1,4-benzoquinone + S-Adenosyl-L-methionine <=> 2-Polyprenyl-3-methyl-6-methoxy-1,4-benzoquinone + S-Adenosyl-L-homocysteine (R08774). Catalysed by demethylmenaquinone methyltransferase / 2-methoxy-6-polyprenyl-1,4-benzoquinol methylase: VVMO6_02904.
- 2-Polyprenyl-3-methyl-6-methoxy-1,4-benzoquinone <=> 2-Polyprenyl-3-methyl-5-hydroxy-6-methoxy-1,4-benzoquinone. 2-Polyprenyl-3-methyl-6-methoxy-1,4-benzoquinone + Reduced acceptor + Oxygen <=> 2-Polyprenyl-3-methyl-5-hydroxy-6-methoxy-1,4-benzoquinone + Acceptor + H2O (R08775, EC 1.14.13.-). Catalysed by 3-demethoxyubiquinol 3-hydroxylase: VVMO6_02300.
- D-Fructose 6-phosphate <=> D-Fructose 1,6-bisphosphate. ATP + D-Fructose 6-phosphate <=> ADP + D-Fructose 1,6-bisphosphate (R00756, EC 2.7.1.11). Catalysed by 6-phosphofructokinase 1: VVMO6_00207.
- D-Fructose 1,6-bisphosphate <=> Glycerone phosphate + D-Glyceraldehyde 3-phosphate (R01068, EC 4.1.2.13). Catalysed by fructose-bisphosphate aldolase, class II: VVMO6_00449.
- D-Glyceraldehyde 3-phosphate <=> Glycerone phosphate (R01015, EC 5.3.1.1). Catalysed by triosephosphate isomerase (TIM): VVMO6_00288.
- D-Glyceraldehyde 3-phosphate <=> 3-Phospho-D-glyceroyl phosphate. D-Glyceraldehyde 3-phosphate + Orthophosphate + NAD+ <=> 3-Phospho-D-glyceroyl phosphate + NADH + H+ (R01061, EC 1.2.1.12). Catalysed by glyceraldehyde 3-phosphate dehydrogenase (phosphorylating): VVMO6_02081, VVMO6_04135.
- D-Glyceraldehyde 3-phosphate + D-Fructose 6-phosphate <=> D-Erythrose 4-phosphate + D-Xylulose 5-phosphate. D-Fructose 6-phosphate + D-Glyceraldehyde 3-phosphate <=> D-Erythrose 4-phosphate + D-Xylulose 5-phosphate (R01067, EC 2.2.1.1). Catalysed by transketolase: VVMO6_00445, VVMO6_04014.
- D-Glyceraldehyde 3-phosphate + Sedoheptulose 7-phosphate <=> D-Xylulose 5-phosphate + D-Ribose 5-phosphate. Sedoheptulose 7-phosphate + D-Glyceraldehyde 3-phosphate <=> D-Ribose 5-phosphate + D-Xylulose 5-phosphate (R01641, EC 2.2.1.1). Catalysed by transketolase: VVMO6_00445, VVMO6_04014.
- D-Ribose 5-phosphate <=> 5-Phospho-alpha-D-ribose 1-diphosphate. ATP + D-Ribose 5-phosphate <=> AMP + 5-Phospho-alpha-D-ribose 1-diphosphate (R01049, EC 2.7.6.1). Catalysed by ribose-phosphate pyrophosphokinase: VVMO6_02297.
- D-Ribose 5-phosphate <=> D-Ribulose 5-phosphate (R01056, EC 5.3.1.6). Catalysed by ribose 5-phosphate isomerase A: VVMO6_00456.
- D-Glyceraldehyde 3-phosphate + Sedoheptulose 7-phosphate <=> D-Erythrose 4-phosphate + D-Fructose 6-phosphate. Sedoheptulose 7-phosphate + D-Glyceraldehyde 3-phosphate <=> D-Erythrose 4-phosphate + D-Fructose 6-phosphate (R08575, EC 2.2.1.2). Catalysed by transaldolase: VVMO6_04013.
- D-Fructose 6-phosphate <=> D-Fructose 1,6-bisphosphate. D-Fructose 1,6-bisphosphate + H2O <=> D-Fructose 6-phosphate + Orthophosphate (R00762, EC 3.1.3.11). Catalysed by fructose-1,6-bisphosphatase II: VVMO6_00293; fructose-1,6-bisphosphatase I: VVMO6_02702.
- 2-Oxoadipate <=> Glutaryl-CoA. 2-Oxoadipate + CoA + NAD+ <=> Glutaryl-CoA + CO2 + NADH + H+ (R01933, EC 1.2.1.-). Catalysed by dihydrolipoyl dehydrogenase: VVMO6_00534; 2-oxoglutarate dehydrogenase E2 component (dihydrolipoamide succinyltransferase): VVMO6_02194.
- Indole <=> L-Tryptophan. L-Serine + Indole <=> L-Tryptophan + H2O (R00674, EC 4.2.1.20). Catalysed by tryptophan synthase alpha chain: VVMO6_02001; tryptophan synthase beta chain: VVMO6_02000.
- L-Arginine <=> L-Citrulline. L-Arginine + H2O <=> L-Citrulline + Ammonia (R00552, EC 3.5.3.6). Catalysed by arginine deiminase: VVMO6_00394.
- L-Arginine <=> Agmatine. L-Arginine <=> Agmatine + CO2 (R00566, EC 4.1.1.19). Catalysed by arginine decarboxylase: VVMO6_01237.
- Agmatine <=> Putrescine. Agmatine + H2O <=> Putrescine + Urea (R01157, EC 3.5.3.11). Catalysed by agmatinase: VVMO6_01236.
- Prephenate <=> 3-(4-Hydroxyphenyl)pyruvate. Prephenate + NAD+ <=> 3-(4-Hydroxyphenyl)pyruvate + CO2 + NADH + H+ (R01728, EC 1.3.1.12). Catalysed by chorismate mutase / prephenate dehydrogenase: VVMO6_02490.
- Isocitrate <=> Oxalosuccinate. Isocitrate + NADP+ <=> Oxalosuccinate + NADPH + H+ (R01899, EC 1.1.1.42). Catalysed by isocitrate dehydrogenase: VVMO6_00988.
- Oxalosuccinate <=> 2-Oxoglutarate. Oxalosuccinate <=> 2-Oxoglutarate + CO2 (R00268, EC 1.1.1.42). Catalysed by isocitrate dehydrogenase: VVMO6_00988.
- (S)-Malate <=> Fumarate. (S)-Malate <=> Fumarate + H2O (R01082, EC 4.2.1.2). Catalysed by fumarate hydratase, class I: VVMO6_01140.
- D-Glucose 1-phosphate <=> alpha-D-Glucose 6-phosphate (R00959, EC 5.4.2.2). Catalysed by phosphoglucomutase: VVMO6_02207.
- alpha-D-Glucose 6-phosphate <=> beta-D-Glucose 6-phosphate (R02739, EC 5.1.3.15, 5.3.1.9). Catalysed by glucose-6-phosphate 1-epimerase: VVMO6_02082; glucose-6-phosphate isomerase: VVMO6_00338.
- beta-D-Glucose 6-phosphate <=> D-Glucono-1,5-lactone 6-phosphate. beta-D-Glucose 6-phosphate + NADP+ <=> D-Glucono-1,5-lactone 6-phosphate + NADPH + H+ (R02736, EC 1.1.1.363, 1.1.1.49). Catalysed by glucose-6-phosphate 1-dehydrogenase: VVMO6_01645.
- D-Glucono-1,5-lactone 6-phosphate <=> 6-Phospho-D-gluconate. D-Glucono-1,5-lactone 6-phosphate + H2O <=> 6-Phospho-D-gluconate (R02035, EC 3.1.1.31). Catalysed by 6-phosphogluconolactonase: VVMO6_01644; 6-phosphogluconolactonase: VVMO6_04049.
- 6-Phospho-D-gluconate <=> D-Ribulose 5-phosphate. 6-Phospho-D-gluconate + NADP+ <=> D-Ribulose 5-phosphate + CO2 + NADPH + H+ (R01528, EC 1.1.1.44). Catalysed by 6-phosphogluconate dehydrogenase: VVMO6_01643.
- 6-Phospho-D-gluconate <=> D-Ribulose 5-phosphate. 6-Phospho-D-gluconate + NAD+ <=> D-Ribulose 5-phosphate + CO2 + NADH + H+ (R10221, EC 1.1.1.343). Catalysed by 6-phosphogluconate dehydrogenase: VVMO6_01643.
- beta-D-Glucose 6-phosphate <=> D-Glucono-1,5-lactone 6-phosphate. beta-D-Glucose 6-phosphate + NAD+ <=> D-Glucono-1,5-lactone 6-phosphate + NADH + H+ (R10907, EC 1.1.1.363). Catalysed by glucose-6-phosphate 1-dehydrogenase: VVMO6_01645.
- alpha-D-Glucose 6-phosphate <=> beta-D-Fructose 6-phosphate (R02740, EC 5.3.1.9). Catalysed by glucose-6-phosphate isomerase: VVMO6_00338.
- alpha-D-Glucose 6-phosphate <=> D-Fructose 6-phosphate (R13199, EC 5.3.1.9). Catalysed by glucose-6-phosphate isomerase: VVMO6_00338.
- D-Glucose 1-phosphate <=> D-Glucose 6-phosphate (R08639, EC 5.4.2.2). Catalysed by phosphoglucomutase: VVMO6_02207.
- D-Gluconic acid <=> 6-Phospho-D-gluconate. ATP + D-Gluconic acid <=> ADP + 6-Phospho-D-gluconate (R01737, EC 2.7.1.12). Catalysed by gluconokinase: VVMO6_00077.
- D-Glucose 6-phosphate <=> D-Fructose 6-phosphate (R00771, EC 5.3.1.9). Catalysed by glucose-6-phosphate isomerase: VVMO6_00338.
- 1D-myo-Inositol 3-phosphate <=> myo-Inositol. 1D-myo-Inositol 3-phosphate + H2O <=> myo-Inositol + Orthophosphate (R01187, EC 3.1.3.25). Catalysed by myo-inositol-1(or 4)-monophosphatase: VVMO6_02442.
- Starch <=> D-Glucose 1-phosphate. Starch + Orthophosphate <=> Amylose + D-Glucose 1-phosphate (R02111, EC 2.4.1.1). Catalysed by glycogen phosphorylase: VVMO6_03056; 4-alpha-glucanotransferase: VVMO6_03057; pullulanase: VVMO6_03039.
- Starch <=> Maltose + Dextrin. Starch <=> Dextrin + Maltose (R02112, EC 3.2.1.1). Catalysed by alpha-amylase: VVMO6_03389, VVMO6_03877, VVMO6_04288.
- Maltodextrin <=> Maltose. Maltodextrin + H2O <=> Maltose (R11262, EC 3.2.1.1). Catalysed by alpha-amylase: VVMO6_03389, VVMO6_03877, VVMO6_04288.
- L-Homoserine <=> O-Succinyl-L-homoserine. Succinyl-CoA + L-Homoserine <=> CoA + O-Succinyl-L-homoserine (R01777, EC 2.3.1.46). Catalysed by homoserine O-succinyltransferase/O-acetyltransferase: VVMO6_01726.
- O-Succinyl-L-homoserine <=> Succinate + L-Cystathionine. O-Succinyl-L-homoserine + L-Cysteine <=> L-Cystathionine + Succinate (R03260, EC 2.5.1.48). Catalysed by cystathionine gamma-synthase: VVMO6_00305.
- Succinate <=> Succinyl-CoA. ATP + Succinate + CoA <=> ADP + Orthophosphate + Succinyl-CoA (R00405, EC 6.2.1.5). Catalysed by succinyl-CoA synthetase alpha subunit: VVMO6_02192; succinyl-CoA synthetase beta subunit: VVMO6_02193.
- Succinate <=> Fumarate. Quinone + Succinate <=> Hydroquinone + Fumarate (R02164, EC 1.3.5.1). Catalysed by succinate dehydrogenase flavoprotein subunit: VVMO6_02197; succinate dehydrogenase iron-sulfur subunit: VVMO6_02196; succinate dehydrogenase cytochrome b subunit: VVMO6_02199; succinate dehydrogenase membrane anchor subunit: VVMO6_02198; succinate dehydrogenase flavoprotein subunit: VVMO6_00219; succinate dehydrogenase iron-sulfur subunit: VVMO6_00218; succinate dehydrogenase subunit C: VVMO6_00217; succinate dehydrogenase subunit D: VVMO6_00216.
- L-Threonine <=> Glycine. L-Threonine <=> Glycine + Acetaldehyde (R00751, EC 4.1.2.48). Catalysed by threonine aldolase: VVMO6_03503.
- L-Threonine <=> 2-Oxobutanoate. L-Threonine <=> 2-Oxobutanoate + Ammonia (R00996, EC 4.3.1.19). Catalysed by threonine dehydratase: VVMO6_00019.
- Fe-coproporphyrin III <=> Coproporphyrin III. Fe-coproporphyrin III + 2 H+ <=> Coproporphyrin III + Fe2+ (R11329, EC 4.99.1.9). Catalysed by protoporphyrin/coproporphyrin ferrochelatase: VVMO6_02223.
- Aminofructose 6-phosphate <=> Iminoerythrose 4-phosphate. Aminofructose 6-phosphate + D-Ribose 5-phosphate <=> Iminoerythrose 4-phosphate + Sedoheptulose 7-phosphate (R06590, EC 2.2.1.1). Catalysed by transketolase: VVMO6_00445, VVMO6_04014.
- AMP <=> ADP. ATP + AMP <=> 2 ADP (R00127, EC 2.7.4.3). Catalysed by adenylate kinase: VVMO6_02224.
- IMP <=> 1-(5'-Phosphoribosyl)-5-formamido-4-imidazolecarboxamide. IMP + H2O <=> 1-(5'-Phosphoribosyl)-5-formamido-4-imidazolecarboxamide (R01127, EC 3.5.4.10). Catalysed by phosphoribosylaminoimidazolecarboxamide formyltransferase / IMP cyclohydrolase: VVMO6_00178.
- IMP <=> Xanthosine 5'-phosphate. IMP + NAD+ + H2O <=> Xanthosine 5'-phosphate + NADH + H+ (R01130, EC 1.1.1.205). Catalysed by IMP dehydrogenase: VVMO6_02419.
- Xanthosine 5'-phosphate <=> Xanthine. Xanthosine 5'-phosphate + Diphosphate <=> Xanthine + 5-Phospho-alpha-D-ribose 1-diphosphate (R02142, EC 2.4.2.22, 2.4.2.8). Catalysed by hypoxanthine phosphoribosyltransferase: VVMO6_00536; xanthine phosphoribosyltransferase: VVMO6_02366.
- Xanthosine 5'-phosphate <=> Xanthosine. Xanthosine 5'-phosphate + H2O <=> Xanthosine + Orthophosphate (R02719, EC 3.1.3.5). Catalysed by 5'-nucleotidase: VVMO6_03733; 5'/3'-nucleotidase: VVMO6_00494; 5'-nucleotidase / UDP-sugar diphosphatase: VVMO6_02288.
- Xanthosine <=> Xanthine. Xanthosine + Orthophosphate <=> Xanthine + alpha-D-Ribose 1-phosphate (R02297, EC 2.4.2.1). Catalysed by purine-nucleoside phosphorylase: VVMO6_03164; purine-nucleoside phosphorylase: VVMO6_00625, VVMO6_03310; purine/pyrimidine-nucleoside phosphorylase: VVMO6_03027.
- L-Asparagine <=> L-Aspartate. L-Asparagine + H2O <=> L-Aspartate + Ammonia (R00485, EC 3.5.1.1). Catalysed by L-asparaginase: VVMO6_02077; L-asparaginase / beta-aspartyl-peptidase: VVMO6_00272.
- Sulfate <=> Adenylyl sulfate. ATP + Sulfate <=> Diphosphate + Adenylyl sulfate (R00529, EC 2.7.7.4). Catalysed by sulfate adenylyltransferase subunit 1: VVMO6_02719; sulfate adenylyltransferase subunit 2: VVMO6_02720.
- L-Asparagine <=> L-Aspartate. ATP + L-Aspartate + L-Glutamine + H2O <=> AMP + Diphosphate + L-Asparagine + L-Glutamate (R00578, EC 6.3.5.4). Catalysed by asparagine synthase (glutamine-hydrolysing): VVMO6_02219.
- N-Acetylornithine <=> L-Ornithine. N-Acetylornithine + H2O <=> Acetate + L-Ornithine (R00669, EC 3.5.1.16). Catalysed by acetylornithine deacetylase: VVMO6_00311.
- (S)-Lactate <=> Pyruvate. (S)-Lactate + NAD+ <=> Pyruvate + NADH + H+ (R00703, EC 1.1.1.27). Catalysed by L-lactate dehydrogenase: VVMO6_03234.
- Ethanol <=> Acetaldehyde. Ethanol + NAD+ <=> Acetaldehyde + NADH + H+ (R00754, EC 1.1.1.1). Catalysed by S-(hydroxymethyl)glutathione dehydrogenase / alcohol dehydrogenase: VVMO6_02378; acetaldehyde dehydrogenase / alcohol dehydrogenase: VVMO6_02043; alcohol dehydrogenase: VVMO6_03472.
- 5-Phosphoribosylamine <=> 5-Phospho-alpha-D-ribose 1-diphosphate. 5-Phosphoribosylamine + Diphosphate + L-Glutamate <=> L-Glutamine + 5-Phospho-alpha-D-ribose 1-diphosphate + H2O (R01072, EC 2.4.2.14). Catalysed by amidophosphoribosyltransferase: VVMO6_00879.
- L-Leucine <=> 4-Methyl-2-oxopentanoate. L-Leucine + 2-Oxoglutarate <=> 4-Methyl-2-oxopentanoate + L-Glutamate (R01090, EC 2.6.1.42). Catalysed by branched-chain amino acid aminotransferase: VVMO6_00021.
- Butanoyl-CoA <=> Crotonoyl-CoA. Butanoyl-CoA + NAD+ <=> Crotonoyl-CoA + NADH + H+ (R01171, EC 1.3.1.44). Catalysed by enoyl-[acyl-carrier protein] reductase / trans-2-enoyl-CoA reductase (NAD+): VVMO6_01780, VVMO6_03758.
- alpha-D-Glucose <=> beta-D-Glucose (R01602, EC 5.1.3.3). Catalysed by aldose 1-epimerase: VVMO6_00666.
- Apo-[acyl-carrier protein] <=> Acyl-carrier protein. CoA + Apo-[acyl-carrier protein] <=> Adenosine 3',5'-bisphosphate + Acyl-carrier protein (R01625, EC 2.7.8.7). Catalysed by holo-[acyl-carrier protein] synthase: VVMO6_00478; enterobactin synthetase component D / holo-[acyl-carrier protein] synthase: VVMO6_04197.
- (S)-3-Hydroxybutanoyl-CoA <=> Acetoacetyl-CoA. (S)-3-Hydroxybutanoyl-CoA + NAD+ <=> Acetoacetyl-CoA + NADH + H+ (R01975, EC 1.1.1.35). Catalysed by 3-hydroxyacyl-CoA dehydrogenase / enoyl-CoA hydratase / 3-hydroxybutyryl-CoA epimerase: VVMO6_00859; 3-hydroxyacyl-CoA dehydrogenase / enoyl-CoA hydratase / 3-hydroxybutyryl-CoA epimerase / enoyl-CoA isomerase: VVMO6_02953.
- N-Acetylornithine <=> N-Acetyl-L-glutamate 5-semialdehyde. N-Acetylornithine + 2-Oxoglutarate <=> N-Acetyl-L-glutamate 5-semialdehyde + L-Glutamate (R02283, EC 2.6.1.11). Catalysed by acetylornithine/N-succinyldiaminopimelate aminotransferase: VVMO6_00258.
- Prunasin <=> Mandelonitrile. Prunasin + H2O <=> Mandelonitrile + D-Glucose (R02558, EC 3.2.1.21). Catalysed by beta-glucosidase: VVMO6_03115; beta-glucosidase: VVMO6_03098.
- Prunasin <=> Amygdalin. Prunasin + D-Glucose <=> Amygdalin + H2O (R02985, EC 3.2.1.21). Catalysed by beta-glucosidase: VVMO6_03115; beta-glucosidase: VVMO6_03098.
- (S)-3-Hydroxybutanoyl-CoA <=> Crotonoyl-CoA. (S)-3-Hydroxybutanoyl-CoA <=> Crotonoyl-CoA + H2O (R03026, EC 4.2.1.17). Catalysed by 3-hydroxyacyl-CoA dehydrogenase / enoyl-CoA hydratase / 3-hydroxybutyryl-CoA epimerase: VVMO6_00859; 3-hydroxyacyl-CoA dehydrogenase / enoyl-CoA hydratase / 3-hydroxybutyryl-CoA epimerase / enoyl-CoA isomerase: VVMO6_02953.
- Links (S)-2-Methylbutanoyl-CoA and CoA. (S)-2-Methylbutanoyl-CoA + Enzyme N6-(dihydrolipoyl)lysine <=> CoA + [Dihydrolipoyllysine-residue (2-methylpropanoyl)transferase] S-(2-methylbutanoyl)dihydrolipoyllysine (R03174, EC 2.3.1.168). Catalysed by 2-oxoisovalerate dehydrogenase E2 component (dihydrolipoyl transacylase): VVMO6_03940.
- 5-Phosphoribosylamine <=> 5'-Phosphoribosylglycinamide. ATP + 5-Phosphoribosylamine + Glycine <=> ADP + Orthophosphate + 5'-Phosphoribosylglycinamide (R04144, EC 6.3.4.13). Catalysed by phosphoribosylamine---glycine ligase: VVMO6_00177.
- 5'-Phosphoribosylglycinamide <=> 5'-Phosphoribosyl-N-formylglycinamide. 10-Formyltetrahydrofolate + 5'-Phosphoribosylglycinamide <=> Tetrahydrofolate + 5'-Phosphoribosyl-N-formylglycinamide (R04325, EC 2.1.2.2). Catalysed by phosphoribosylglycinamide formyltransferase 1: VVMO6_00783.
- 5'-Phosphoribosyl-N-formylglycinamide <=> 2-(Formamido)-N1-(5'-phosphoribosyl)acetamidine. ATP + 5'-Phosphoribosyl-N-formylglycinamide + L-Glutamine + H2O <=> ADP + Orthophosphate + 2-(Formamido)-N1-(5'-phosphoribosyl)acetamidine + L-Glutamate (R04463, EC 6.3.5.3). Catalysed by phosphoribosylformylglycinamidine synthase: VVMO6_02374.
- 2-(Formamido)-N1-(5'-phosphoribosyl)acetamidine <=> Aminoimidazole ribotide. ATP + 2-(Formamido)-N1-(5'-phosphoribosyl)acetamidine <=> ADP + Orthophosphate + Aminoimidazole ribotide (R04208, EC 6.3.3.1). Catalysed by phosphoribosylformylglycinamidine cyclo-ligase: VVMO6_00784.
- Aminoimidazole ribotide <=> 5-Carboxyamino-1-(5-phospho-D-ribosyl)imidazole. ATP + Aminoimidazole ribotide + HCO3- <=> ADP + Orthophosphate + 5-Carboxyamino-1-(5-phospho-D-ribosyl)imidazole (R07404, EC 6.3.4.18). Catalysed by 5-(carboxyamino)imidazole ribonucleotide synthase: VVMO6_00043.
- 5-Carboxyamino-1-(5-phospho-D-ribosyl)imidazole <=> 1-(5-Phospho-D-ribosyl)-5-amino-4-imidazolecarboxylate (R07405, EC 5.4.99.18). Catalysed by 5-(carboxyamino)imidazole ribonucleotide mutase: VVMO6_00044.
- 1-(5-Phospho-D-ribosyl)-5-amino-4-imidazolecarboxylate <=> 1-(5'-Phosphoribosyl)-5-amino-4-(N-succinocarboxamide)-imidazole. ATP + 1-(5-Phospho-D-ribosyl)-5-amino-4-imidazolecarboxylate + L-Aspartate <=> ADP + Orthophosphate + 1-(5'-Phosphoribosyl)-5-amino-4-(N-succinocarboxamide)-imidazole (R04591, EC 6.3.2.6). Catalysed by phosphoribosylaminoimidazole-succinocarboxamide synthase: VVMO6_01750.
- 1-(5'-Phosphoribosyl)-5-amino-4-(N-succinocarboxamide)-imidazole <=> 1-(5'-Phosphoribosyl)-5-amino-4-imidazolecarboxamide. 1-(5'-Phosphoribosyl)-5-amino-4-(N-succinocarboxamide)-imidazole <=> Fumarate + 1-(5'-Phosphoribosyl)-5-amino-4-imidazolecarboxamide (R04559, EC 4.3.2.2). Catalysed by adenylosuccinate lyase: VVMO6_01872.
- 1-(5'-Phosphoribosyl)-5-amino-4-imidazolecarboxamide <=> 1-(5'-Phosphoribosyl)-5-formamido-4-imidazolecarboxamide. 10-Formyltetrahydrofolate + 1-(5'-Phosphoribosyl)-5-amino-4-imidazolecarboxamide <=> Tetrahydrofolate + 1-(5'-Phosphoribosyl)-5-formamido-4-imidazolecarboxamide (R04560, EC 2.1.2.3). Catalysed by phosphoribosylaminoimidazolecarboxamide formyltransferase / IMP cyclohydrolase: VVMO6_00178.
- 5'-Phosphoribosylglycinamide <=> 5'-Phosphoribosyl-N-formylglycinamide. Formate + ATP + 5'-Phosphoribosylglycinamide <=> ADP + Orthophosphate + 5'-Phosphoribosyl-N-formylglycinamide (R06974, EC 6.3.1.21). Catalysed by phosphoribosylglycinamide formyltransferase 2: VVMO6_01258.
- (2S,3S)-3-Hydroxy-2-methylbutanoyl-CoA <=> 2-Methylacetoacetyl-CoA. (2S,3S)-3-Hydroxy-2-methylbutanoyl-CoA + NAD+ <=> 2-Methylacetoacetyl-CoA + NADH + H+ (R04203, EC 1.1.1.35). Catalysed by 3-hydroxyacyl-CoA dehydrogenase / enoyl-CoA hydratase / 3-hydroxybutyryl-CoA epimerase: VVMO6_00859; 3-hydroxyacyl-CoA dehydrogenase / enoyl-CoA hydratase / 3-hydroxybutyryl-CoA epimerase / enoyl-CoA isomerase: VVMO6_02953.
- (2S,3S)-3-Hydroxy-2-methylbutanoyl-CoA <=> 2-Methylbut-2-enoyl-CoA. (2S,3S)-3-Hydroxy-2-methylbutanoyl-CoA <=> 2-Methylbut-2-enoyl-CoA + H2O (R04204, EC 4.2.1.17). Catalysed by 3-hydroxyacyl-CoA dehydrogenase / enoyl-CoA hydratase / 3-hydroxybutyryl-CoA epimerase: VVMO6_00859; 3-hydroxyacyl-CoA dehydrogenase / enoyl-CoA hydratase / 3-hydroxybutyryl-CoA epimerase / enoyl-CoA isomerase: VVMO6_02953.
- 2-Octaprenyl-6-methoxy-1,4-benzoquinone <=> 2-Octaprenyl-3-methyl-6-methoxy-1,4-benzoquinone. 2-Octaprenyl-6-methoxy-1,4-benzoquinone + S-Adenosyl-L-methionine <=> 2-Octaprenyl-3-methyl-6-methoxy-1,4-benzoquinone + S-Adenosyl-L-homocysteine (R04990). Catalysed by demethylmenaquinone methyltransferase / 2-methoxy-6-polyprenyl-1,4-benzoquinol methylase: VVMO6_02904.
- 2-Octaprenyl-3-methyl-5-hydroxy-6-methoxy-1,4-benzoquinone <=> Ubiquinone-8. 2-Octaprenyl-3-methyl-5-hydroxy-6-methoxy-1,4-benzoquinone + S-Adenosyl-L-methionine <=> Ubiquinone-8 + S-Adenosyl-L-homocysteine (R05614, EC 2.1.1.64). Catalysed by 2-polyprenyl-6-hydroxyphenyl methylase / 3-demethylubiquinone-9 3-methyltransferase: VVMO6_01972.
- UDP-glucose <=> D-Glucose 1-phosphate. UTP + D-Glucose 1-phosphate <=> Diphosphate + UDP-glucose (R00289, EC 2.7.7.9). Catalysed by UTP--glucose-1-phosphate uridylyltransferase: VVMO6_00358.
- Sucrose <=> D-Fructose. Sucrose + H2O <=> D-Fructose + D-Glucose (R00801, EC 3.2.1.20). Catalysed by alpha-glucosidase: VVMO6_01101.
- (S)-3-Methyl-2-oxopentanoic acid + Enzyme N6-(lipoyl)lysine <=> [Dihydrolipoyllysine-residue (2-methylpropanoyl)transferase] S-(2-methylbutanoyl)dihydrolipoyllysine + CO2 (R04225, EC 1.2.4.4). Catalysed by 2-oxoisovalerate dehydrogenase E1 component subunit alpha: VVMO6_03938; 2-oxoisovalerate dehydrogenase E1 component subunit beta: VVMO6_03939.
- Enzyme N6-(dihydrolipoyl)lysine + NAD+ <=> Enzyme N6-(lipoyl)lysine + NADH + H+ (R07618, EC 1.8.1.4). Catalysed by dihydrolipoyl dehydrogenase: VVMO6_00534.

## Other genes on the map
- VVMO6_00133: thiosulfate sulfurtransferase GlpE [K02439; EC 2.8.1.1]
- VVMO6_01945: phosphate:acyl-ACP acyltransferase PlsX [K03621; EC 2.3.1.274]

This pathway is Biosynthesis of secondary metabolites - Vibrio vulnificus MO6-24/O.
KEGG pathway vvm01110

## Modules complete in this genome
- Valine/isoleucine biosynthesis, pyruvate => valine / 2-oxobutanoate => isoleucine (M00019)
- Cysteine biosynthesis, serine => cysteine (M00021)
- Shikimate pathway, phosphoenolpyruvate + erythrose-4P => chorismate (M00022)
- Tryptophan biosynthesis, chorismate => tryptophan (M00023)
- Phenylalanine biosynthesis, chorismate => phenylpyruvate => phenylalanine (M00024)
- Riboflavin biosynthesis, plants and bacteria, GTP => riboflavin/FMN/FAD (M00125)
- Histidine biosynthesis, PRPP => histidine (M00026)
- Glyoxylate cycle (M00012)
- Menaquinone biosynthesis, chorismate (+ polyprenyl-PP) => menaquinol (M00116)
- Ubiquinone biosynthesis, prokaryotes, chorismate (+ polyprenyl-PP) => ubiquinol (M00117)
- Threonine biosynthesis, aspartate => homoserine => threonine (M00018)
- Heme biosynthesis, plants and bacteria, glutamate => heme (M00121)
- Leucine biosynthesis, 2-oxoisovalerate => 2-oxoisocaproate (M00432)

## Related pathways
- Glycolysis / Gluconeogenesis; Citrate cycle (TCA cycle); Pentose phosphate pathway; Ascorbate and aldarate metabolism; Ubiquinone and other terpenoid-quinone biosynthesis; Arginine biosynthesis; Purine metabolism; Alanine, aspartate and glutamate metabolism; Glycine, serine and threonine metabolism; Monobactam biosynthesis; Cysteine and methionine metabolism; Valine, leucine and isoleucine degradation; Valine, leucine and isoleucine biosynthesis; Lysine biosynthesis; Carbapenem biosynthesis; Histidine metabolism; Tryptophan metabolism; Phenylalanine, tyrosine and tryptophan biosynthesis; Novobiocin biosynthesis; Phosphonate and phosphinate metabolism; Cyanoamino acid metabolism; Starch and sucrose metabolism; Streptomycin biosynthesis; Glycerophospholipid metabolism; alpha-Linolenic acid metabolism; Glyoxylate and dicarboxylate metabolism; Butanoate metabolism; Riboflavin metabolism; Pantothenate and CoA biosynthesis; Porphyrin metabolism; Terpenoid backbone biosynthesis; Biosynthesis of various plant secondary metabolites; Biosynthesis of siderophore group nonribosomal peptides
